One subsystem of AGORA2 Alistipes onderdonkii DSM 19147, a genome-scale metabolic model of Alistipes onderdonkii DSM 19147, version 2.01: 5 reactions and 7 genes.

1. 3, 4-Dihydroxyphenylethyleneglycol:NAD+ Oxidoreductase, EC 1.1.1.1
   3,4-Dihydroxymandelaldehyde + H+ + NADH ⇌ 3,4-Dihydroxyphenylethyleneglycol + NAD+  (cytosol)
   Genes: g.29550.CDS.625

2. Arogenate dehydrogenase (NAD+), EC 1.3.1.43
   L-Arogenate + NAD+ ⇌ CO2 + NADH + L-tyrosine  (cytosol)
   Genes: 1120974.3.3192_24.peg

3. Tyrosine Transaminase, EC 2.6.1.1, 2.6.1.5, 2.6.1.57, 2.6.1.9
   2-Oxoglutarate + L-tyrosine ⇌ 3-(4-hydroxyphenyl)pyruvate + L-glutamate  (cytosol)
   Genes: 1120974.3.1124_21.peg or 1120974.3.1985_16_21.peg or 1120974.3.1985_16_21.peg or 1120974.3.3021_21.peg or 1120974.3.598_20.peg

4. prephenate dehydrogenase, EC 1.3.1.12
   NAD+ + Prephenate → 3-(4-hydroxyphenyl)pyruvate + CO2 + NADH  (cytosol)
   Genes: 1120974.3.3192_24.peg

5. PrephenateNADP+ oxidoreductase(decarboxylating), EC 1.3.1.13
   NADP+ + Prephenate → 3-(4-hydroxyphenyl)pyruvate + CO2 + NADPH  (cytosol)
   Genes: g.29550.CDS.3171

Subsystem: Tyrosine metabolism